AGORA2 Acinetobacter baumannii UMB001: Glycolysis/gluconeogenesis
Organism: Acinetobacter baumannii UMB001
25 reactions and 37 genes.

reaction | equation | compartment | EC | gene rule | PMID
alcohol dehydrogenase (ethanol) | Ethanol + Nicotinamide adenine dinucleotide <=> Acetaldehyde + proton + Nicotinamide adenine dinucleotide - reduced | cytosol | 1.1.1.1, 1.1.1.71 | UMB001_RS0107980 or UMB001_RS0113330 or UMB001_RS0116665 or UMB001_RS0117345 or UMB001_RS0112915 or UMB001_RS0117280 | -
Aldehyde Dehydrogenase (Acetaldehyde, NAD) | Acetaldehyde + Water + Nicotinamide adenine dinucleotide => Acetate + 2 proton + Nicotinamide adenine dinucleotide - reduced | cytosol | 1.2.1.3, 1.2.1.5 | UMB001_RS0117900 or UMB001_RS0101795 or UMB001_RS0111480 or UMB001_RS0117295 or UMB001_RS0107260 or UMB001_RS0100155 or UMB001_RS0119670 or UMB001_RS0102715 | -
Acetyl Coenzyme A Synthetase | Acetate + ATP + Coenzyme A => Acetyl-CoA + AMP + Diphosphate | cytosol | 6.2.1.1 | UMB001_RS0108705 | -
pyruvate dehydrogenase (dihydrolipoamide) reversible | S-Acetyldihydrolipoamide + Coenzyme A <=> Acetyl-CoA + dihydrolipoamide | cytosol | 2.3.1.12 | UMB001_RS0108615 or UMB001_RS0110945 | -
pyruvate dehydrogenase (dihydrolipoamide dehydrogenase) | dihydrolipoamide + Nicotinamide adenine dinucleotide => proton + lipoamide + Nicotinamide adenine dinucleotide - reduced | cytosol | 1.8.1.4 | UMB001_RS0119365 or UMB001_RS0107885 or UMB001_RS0110940 | -
Thiamin diphosphate carboxylase | Acetaldehyde + Thiamine diphosphate <=> Hydroxy ethyl Thiamin diphosphate | cytosol | - | UMB001_RS0100145 | -
aldehyde dehydrogenase D glyceraldehyde NAD | D-Glyceraldehyde + Water + Nicotinamide adenine dinucleotide => D-glycerate + 2 proton + Nicotinamide adenine dinucleotide - reduced | cytosol | - | UMB001_RS0100155 or UMB001_RS0102715 or UMB001_RS0119670 or UMB001_RS0117295 or UMB001_RS0107260 or UMB001_RS0101795 or UMB001_RS0111480 or UMB001_RS0117900 | -
Enolase | D-Glycerate 2-phosphate <=> Water + Phosphoenolpyruvate | cytosol | 4.2.1.11 | 933263.3.3097_3.peg | -
Pyruvate Kinase | ADP + proton + Phosphoenolpyruvate => ATP + Pyruvate | cytosol | 2.7.1.40 | - | -
L-Lactate Dehydrogenase | L-lactate + Nicotinamide adenine dinucleotide <=> proton + Nicotinamide adenine dinucleotide - reduced + Pyruvate | cytosol | 1.1.1.27 | UMB001_RS0106890 | -
phosphoenolpyruvate synthase | ATP + Water + Pyruvate => AMP + 2 proton + Phosphoenolpyruvate + hydrogenphosphate | cytosol | 2.7.9.2 | UMB001_RS0103745 | -
fructose-1-phosphate kinase | ATP + D-Fructose 1-phosphate => ADP + D-Fructose 1,6-bisphosphate + proton | cytosol | 2.7.1.56 | unknown gene and UMB001_RS0108935 | -
Fructose-Bisphosphate Aldolase | D-Fructose 1,6-bisphosphate <=> Dihydroxyacetone phosphate + Glyceraldehyde 3-phosphate | cytosol | 4.1.2.13 | 933263.3.2232_5.peg | -
Triose-Phosphate Isomerase | Dihydroxyacetone phosphate <=> Glyceraldehyde 3-phosphate | cytosol | 5.3.1.1 | 933263.3.488_45.peg | -
Glyceraldehyde-3-Phosphate Dehydrogenase | Glyceraldehyde 3-phosphate + Nicotinamide adenine dinucleotide + hydrogenphosphate <=> 3-Phospho-D-glyceroyl phosphate + proton + Nicotinamide adenine dinucleotide - reduced | cytosol | 1.2.1.12, 1.2.1.59 | 933263.3.1166_13.peg or 933263.3.949_11.peg | -
D-Glyceraldehyde-3-phosphate:NADP+ oxidoreductase(phosphorylating) | Glyceraldehyde 3-phosphate + Nicotinamide adenine dinucleotide phosphate + hydrogenphosphate <=> 3-Phospho-D-glyceroyl phosphate + proton + Nicotinamide adenine dinucleotide phosphate - reduced | cytosol | 1.2.1.13, 1.2.1.59 | 933263.3.1166_13.peg or 933263.3.81_15.peg | -
Phosphoglycerate Kinase | 3-Phospho-D-glycerate + ATP <=> 3-Phospho-D-glyceroyl phosphate + ADP | cytosol | 2.7.2.3 | 933263.3.2234_30.peg | -
Fructose-Bisphosphatase | D-Fructose 1,6-bisphosphate + Water => D-Fructose 6-phosphate + hydrogenphosphate | cytosol | 3.1.3.11 | 933263.3.142_8.peg | -
beta-D-Glucose 6-phosphate ketol-isomerase | beta-D-glucose 6-phosphate <=> D-Fructose 6-phosphate | cytosol | 5.3.1.9 | UMB001_RS0106865 | -
Glucose-6-Phosphate Isomerase | D-Glucose 6-phosphate <=> D-Fructose 6-phosphate | cytosol | 5.3.1.9 | 933263.3.1370_27.peg | -
Phosphoenolpyruvate Carboxykinase (GTP) | GTP + Oxaloacetate => Carbon dioxide + GDP + Phosphoenolpyruvate | cytosol | 4.1.1.32 | 933263.3.3170_21.peg | -
Phosphofructokinase | ATP + D-Tagatose 6-phosphate => ADP + proton + D-Tagatose 1,6-biphosphate | cytosol | 2.7.1.11 | unknown gene and UMB001_RS0108935 | -
Phosphoglycerate Mutase | D-Glycerate 2-phosphate <=> 3-Phospho-D-glycerate | cytosol | 5.4.2.1, 5.4.2.11, 5.4.2.12 | 933263.3.1049_34.peg | -
Phosphoglucomutase | D-Glucose 1-phosphate <=> D-Glucose 6-phosphate | cytosol | 5.4.2.2, 5.4.2.5, 5.4.2.8 | UMB001_RS0103210 | -
alpha-D-Glucose 6-phosphate ketol-isomerase | D-Glucose 6-phosphate <=> beta-D-glucose 6-phosphate | cytosol | 5.3.1.9 | UMB001_RS0106865 | -